One subsystem of Path2Models BMID000000142735, a genome-scale metabolic model of Chlamydia trachomatis L2b/Ams3: 12 reactions and 15 genes.
The model assigns no subsystems; reactions are grouped by the KEGG pathway of their KEGG reaction, so a group may be only a fragment of its pathway. Arrows are two-way because the pipeline did not curate directions.

1. 2-Phospho-D-glycerate 2,3-phosphomutase, EC 5.4.2.1, 5.4.2.4
   3-phospho-D-glycerate ⇌ 2-phospho-D-glycerate  (intracellular)
   Genes: L2BAMS3_00762 or MetaCyc_GJU4_763_MONOMER

2. 2-phospho-D-glycerate hydro-lyase (phosphoenolpyruvate-forming), EC 4.2.1.11
   H2O + phosphoenolpyruvate ⇌ 2-phospho-D-glycerate  (intracellular)
   Genes: L2BAMS3_00614 or MetaCyc_GJU4_618_MONOMER

3. ATP:D-fructose-6-phosphate 1-phosphotransferase, EC 2.7.1.11
   H(+) + D-fructofuranose 1,6-bisphosphate(4-) + ADP ⇌ ATP + beta-D-fructofuranose 6-phosphate(2-)  (intracellular)
   Genes: L2BAMS3_00206

4. D-Fructose-1,6-bisphosphate 1-phosphohydrolase, EC 3.1.3.11
   H2O + D-fructofuranose 1,6-bisphosphate(4-) ⇌ beta-D-fructofuranose 6-phosphate(2-) + phosphate  (intracellular)
   Genes: L2BAMS3_00206

5. (S)-malate:NAD+ oxidoreductase, EC 1.1.1.299, 1.1.1.37, 1.1.1.38
   H(+) + NADH(2-) + oxaloacetate ⇌ NAD(+) + (S)-malate  (intracellular)
   Genes: L2BAMS3_00389

6. phosphate:oxaloacetate carboxy-lyase (adding phosphate;phosphoenolpyruvate-forming), EC 4.1.1.31
   H(+) + oxaloacetate + phosphate ⇌ CO(2) + H2O + phosphoenolpyruvate  (intracellular)
   Genes: L2BAMS3_00750

7. pyruvate:ferredoxin 2-oxidoreductase (CoA-acetylating), EC 1.2.7.-, 1.2.7.1
   H(+) + CO(2) + reduced ferredoxin + acetyl-CoA(4-) ⇌ CoA + oxidized ferredoxin + pyruvate  (intracellular)
   Genes: L2BAMS3_00250 or L2BAMS3_00251 or L2BAMS3_00252 or L2BAMS3_00584

8. ATP:pyruvate,water phosphotransferase, EC 2.7.9.2
   H2O + pyruvate + ATP ⇌ 2 H(+) + AMP + phosphoenolpyruvate + phosphate  (intracellular)
   Genes: L2BAMS3_00342

9. D-fructose-1,6-bisphosphate D-glyceraldehyde-3-phosphate-lyase (glycerone-phosphate-forming), EC 4.1.2.13
   D-fructofuranose 1,6-bisphosphate(4-) ⇌ D-glyceraldehyde 3-phosphate + glycerone phosphate  (intracellular)
   Genes: MetaCyc_GJU4_226_MONOMER

10. 5,10-Methylenetetrahydrofolate:glycine hydroxymethyltransferase, EC 2.1.2.1
   (6R)-5,10-methylenetetrahydrofolate + H2O + glycine ⇌ L-serine + (6S)-5,6,7,8-tetrahydrofolate  (intracellular)
   Genes: L2BAMS3_00450 or MetaCyc_GJU4_458_MONOMER

11. 5,10-methylenetetrahydromethanopterin:glycine hydroxymethyltransferase, EC 2.1.2.-, 2.1.2.1
   H2O + glycine + 5,10-methylenetetrahydromethanopterin(3-) ⇌ L-serine + 5,6,7,8-tetrahydromethanopterin(3-)  (intracellular)
   Genes: L2BAMS3_00450

12. L-Serine:glyoxylate aminotransferase, EC 2.6.1.45
   L-serine + glyoxylate ⇌ glycine + 3-hydroxypyruvate  (intracellular)
   Genes: L2BAMS3_00450

Genes: L2BAMS3_00614, MetaCyc_GJU4_618_MONOMER, L2BAMS3_00762, MetaCyc_GJU4_763_MONOMER, L2BAMS3_00206, L2BAMS3_00389, L2BAMS3_00450, MetaCyc_GJU4_458_MONOMER, L2BAMS3_00250, L2BAMS3_00251, L2BAMS3_00252, L2BAMS3_00584, L2BAMS3_00750, L2BAMS3_00342, MetaCyc_GJU4_226_MONOMER

Subsystem: Methane metabolism